Nitrogen metabolism - Staphylococcus aureus subsp. aureus ED98
KEGG pathway sad00910
Organism: Staphylococcus aureus subsp. aureus ED98 (Prokaryotes > Bacteria > Bacilli > Staphylococcus)
Derived from the reference map by orthology, which does not show that the pathway is active here.
Class: Metabolism > Energy metabolism

[Assimilatory nitrate reduction, nitrate => ammonia (module M00531, partly present)]
Step 1: Nitrate <=> Nitrite. Nitrite + Acceptor + H2O <=> Nitrate + Reduced acceptor (R00798, EC 1.7.99.-). Catalysed by nitrate reductase / nitrite oxidoreductase, alpha subunit: narG (SAAV_2462); nitrate reductase / nitrite oxidoreductase, beta subunit: narH (SAAV_2461); nitrate reductase gamma subunit: narI (SAAV_2459).
Step 2: Nitrite => Ammonia. Ammonia + 3 NAD+ + 2 H2O <=> Nitrite + 3 NADH + 3 H+ (R00787, EC 1.7.1.4). Catalysed by nitrite reductase [NAD(P)H] small subunit: nirD (SAAV_2464); nitrite reductase [NAD(P)H] large subunit: nirB (SAAV_2465). Alternatively: Ammonia + 3 NADP+ + 2 H2O <=> Nitrite + 3 NADPH + 3 H+ (R00789, EC 1.7.1.4). Catalysed by nitrite reductase [NAD(P)H] small subunit: nirD; nitrite reductase [NAD(P)H] large subunit: nirB.

[Further reactions]
  Nitrate => Nitrite. Nitrate + Hydroquinone <=> Nitrite + Quinone + H2O (R09497, EC 1.7.5.1). Catalysed by nitrate reductase / nitrite oxidoreductase, alpha subunit: narG; nitrate reductase / nitrite oxidoreductase, beta subunit: narH; nitrate reductase gamma subunit: narI.
  Carbamoyl phosphate => Carbamate. ATP + Carbamate <=> ADP + Carbamoyl phosphate (R01395, EC 2.7.2.2). Catalysed by carbamate kinase: arcC1 (SAAV_1138), arcC2 (SAAV_2701).
  Ammonia => L-Glutamine. ATP + L-Glutamate + Ammonia <=> ADP + Orthophosphate + L-Glutamine (R00253, EC 6.3.1.2). Catalysed by glutamine synthetase: femC (SAAV_1283).
  L-Glutamate <=> Ammonia. L-Glutamate + NAD+ + H2O <=> 2-Oxoglutarate + Ammonia + NADH + H+ (R00243, EC 1.4.1.2). Catalysed by glutamate dehydrogenase: gluD (SAAV_0919).
  L-Glutamate <=> Ammonia. L-Glutamate + NADP+ + H2O <=> 2-Oxoglutarate + Ammonia + NADPH + H+ (R00248, EC 1.4.1.13). Catalysed by glutamate synthase (NADPH) large chain: gltB (SAAV_0414); glutamate synthase (NADPH) small chain: gltD (SAAV_0415).
  L-Glutamine => L-Glutamate. 2 L-Glutamate + NADP+ <=> L-Glutamine + 2-Oxoglutarate + NADPH + H+ (R00114, EC 1.4.1.13). Catalysed by glutamate synthase (NADPH) large chain: gltB; glutamate synthase (NADPH) small chain: gltD.
  2-Nitropropane => Nitrite. Ethylnitronate + Oxygen + Reduced FMN <=> Acetaldehyde + Nitrite + FMN + H2O (R00025, EC 1.13.12.16). Catalysed by nitronate monooxygenase: SAAV_0881.
